# Cardiolipin Biosynthesis CL(a-13:0/18:2(9Z,11Z)/i-22:0/25:0) (SMP0406968)

Organism: Mus musculus
Category: Metabolite Pathway / Metabolic

## Description
Cardiolipin (CL) is an important component of the inner mitochondrial membrane where it constitutes about 20% of the total lipid composition. It is essential for the optimal function of numerous enzymes that are involved in mitochondrial energy metabolism (Wikipedia). Cardiolipin biosynthesis occurs mainly in the mitochondria, but there also exists an alternative synthesis route for CDP-diacylglycerol that takes place in the endoplasmic reticulum. This second route may supplement this pathway. All membrane-localized enzymes are coloured dark green in the image. First, dihydroxyacetone phosphate (or glycerone phosphate) from glycolysis is used by the cytosolic enzyme glycerol-3-phosphate dehydrogenase [NAD(+)] to synthesize sn-glycerol 3-phosphate. Second, the mitochondrial outer membrane enzyme glycerol-3-phosphate acyltransferase esterifies an acyl-group to the sn-1 position of sn-glycerol 3-phosphate to form 1-acyl-sn-glycerol 3-phosphate (lysophosphatidic acid or LPA). Third, the enzyme 1-acyl-sn-glycerol-3-phosphate acyltransferase converts LPA into phosphatidic acid (PA or 1,2-diacyl-sn-glycerol 3-phosphate) by esterifying an acyl-group to the sn-2 position of the glycerol backbone. PA is then transferred to the inner mitochondrial membrane to continue cardiolipin synthesis. Fourth, magnesium-dependent phosphatidate cytidylyltransferase catalyzes the conversion of PA into CDP-diacylglycerol. Fifth, CDP-diacylglycerol--glycerol-3-phosphate 3-phosphatidyltransferase synthesizes phosphatidylglycerophosphate (PGP). Sixth, phosphatidylglycerophosphatase and protein-tyrosine phosphatase dephosphorylates PGP to form phosphatidylglycerol (PG). Last, cardiolipin synthase catalyzes the synthesis of cardiolipin by transferring a phosphatidyl group from a second CDP-diacylglycerol to PG. It requires a divalent metal cation cofactor.

## References
PMID 3027100, PMID 3755721, PMID 3015943, PMID 1721057, PMID 16682971, PMID 16141072